P3_G12 (Mvgnu/glyclact): Channel-type facilitator
Organism: an organism or community that the file does not name
3 reactions and 6 genes.
The model file names no subsystems; reactions are grouped by the subsystem or pathway that their identifiers have in BiGG, VMH, KEGG or MetaCyc, so a group may be only a fragment of its pathway.

- H+ [extracellular space] + Potassium [cytosol] => H+ [cytosol] + Potassium [extracellular space]. Potassium transport out via proton antiport, encoded by LHLLFIHP_00054 or LHLLFIHP_00055.
- Nitrite [cytosol] <=> Nitrite [extracellular space]. Nitrite transport, extracellular, encoded by LHLLFIHP_00251 or LHLLFIHP_00825 or LHLLFIHP_03475.
- Zinc [extracellular space] => Zinc [cytosol]. Cation Diffusion Facilitator (Cdf) Tcdb:2.A.4.2.3, encoded by LHLLFIHP_02544.

Genes: LHLLFIHP_00054, LHLLFIHP_00055, LHLLFIHP_00251, LHLLFIHP_00825, LHLLFIHP_03475, LHLLFIHP_02544